Cardiolipin Biosynthesis CL(22:5(7Z,10Z,13Z,16Z,19Z)/16:0/16:1(9Z)/18:0) (SMP0234031)

Organism: Homo sapiens
Category: Metabolite Pathway / Metabolic

Description:
Cardiolipin (CL) is an important component of the inner mitochondrial membrane where it constitutes about 20% of the total lipid composition. It is essential for the optimal function of numerous enzymes that are involved in mitochondrial energy metabolism (Wikipedia). Cardiolipin biosynthesis occurs mainly in the mitochondria, but there also exists an alternative synthesis route for CDP-diacylglycerol that takes place in the endoplasmic reticulum. This second route may supplement this pathway. All membrane-localized enzymes are coloured dark green in the image. First, dihydroxyacetone phosphate (or glycerone phosphate) from glycolysis is used by the cytosolic enzyme glycerol-3-phosphate dehydrogenase [NAD(+)] to synthesize sn-glycerol 3-phosphate. Second, the mitochondrial outer membrane enzyme glycerol-3-phosphate acyltransferase esterifies an acyl-group to the sn-1 position of sn-glycerol 3-phosphate to form 1-acyl-sn-glycerol 3-phosphate (lysophosphatidic acid or LPA). Third, the enzyme 1-acyl-sn-glycerol-3-phosphate acyltransferase converts LPA into phosphatidic acid (PA or 1,2-diacyl-sn-glycerol 3-phosphate) by esterifying an acyl-group to the sn-2 position of the glycerol backbone. PA is then transferred to the inner mitochondrial membrane to continue cardiolipin synthesis. Fourth, magnesium-dependent phosphatidate cytidylyltransferase catalyzes the conversion of PA into CDP-diacylglycerol. Fifth, CDP-diacylglycerol--glycerol-3-phosphate 3-phosphatidyltransferase synthesizes phosphatidylglycerophosphate (PGP). Sixth, phosphatidylglycerophosphatase and protein-tyrosine phosphatase dephosphorylates PGP to form phosphatidylglycerol (PG). Last, cardiolipin synthase catalyzes the synthesis of cardiolipin by transferring a phosphatidyl group from a second CDP-diacylglycerol to PG. It requires a divalent metal cation cofactor.

Proteins:
Glycerol-3-phosphate dehydrogenase [NAD(+)], cytoplasmic (GPD1, P21695); 1-Acyl-sn-glycerol-3-phosphate acyltransferase epsilon (AGPAT5, Q9NUQ2); Phosphatidate cytidylyltransferase 2 (CDS2, O95674); CDP-diacylglycerol--glycerol-3-phosphate 3-phosphatidyltransferase, mitochondrial (PGS1, Q32NB8); Phosphatidylglycerophosphatase and protein-tyrosine phosphatase 1 (PTPMT1, Q8WUK0); Cardiolipin synthase (CRLS1, Q9UJA2); Glycerol-3-phosphate acyltransferase

Genes in the diagram:
GPAM

Metabolites:
CDP-DG(16:1(9Z)/18:0); CDP-DG(22:5(7Z,10Z,13Z,16Z,19Z)/16:0); Clupanodonoyl-CoA; Coenzyme A; Cytidine monophosphate; Cytidine triphosphate; Dihydroxyacetone phosphate; Glycerol 3-phosphate; Hydrogen Ion; LysoPA(22:5(7Z,10Z,13Z,16Z,19Z)/0:0); NAD; NADH; PA(22:5(7Z,10Z,13Z,16Z,19Z)/16:0); PG(16:0/16:0); PGP(22:5(7Z,10Z,13Z,16Z,19Z)/16:0); Phosphate; Pyrophosphate; Water

Reactions among these elements:
1. Cytidine triphosphate + PA(22:5(7Z,10Z,13Z,16Z,19Z)/16:0) => Pyrophosphate + CDP-DG(22:5(7Z,10Z,13Z,16Z,19Z)/16:0); catalyst: Phosphatidate cytidylyltransferase 2 (CDS2)
2. Dihydroxyacetone phosphate + NADH => Glycerol 3-phosphate + NAD; catalyst: Glycerol-3-phosphate dehydrogenase [NAD(+)], cytoplasmic (GPD1)
3. CDP-DG(22:5(7Z,10Z,13Z,16Z,19Z)/16:0) + Glycerol 3-phosphate => PGP(22:5(7Z,10Z,13Z,16Z,19Z)/16:0) + Cytidine monophosphate; catalyst: CDP-diacylglycerol--glycerol-3-phosphate 3-phosphatidyltransferase, mitochondrial (PGS1)
4. Clupanodonoyl-CoA + Glycerol 3-phosphate => Coenzyme A + LysoPA(22:5(7Z,10Z,13Z,16Z,19Z)/0:0); catalyst: Glycerol-3-phosphate acyltransferase (GPAM)

References:
PMID 16678169, PMID 21173190, PMID 22409430, PMID 18238778, PMID 16460752, PMID 24549054, PMID 7772607, PMID 14702039, PMID 17974005